AGORA2 Bacillus subtilis subsp subtilis 6051 HGW: Galactose metabolism
Organism: Bacillus subtilis subsp subtilis 6051 HGW
6 reactions and 9 genes.

1. b-galactosidase, EC 3.2.1.23
   H2O + Lactose => D-Galactose + D-glucose  (cytosol)
   Genes: BSU6051_RS17670 or BSU6051_RS03910

2. Galactokinase, EC 2.7.1.6
   ATP + D-Galactose => ADP + D-galactopyranose 1-phosphate + H+  (cytosol)
   Genes: BSU6051_RS19720

3. Galactose-1-Phosphate Uridylyltransferase, EC 2.7.7.10, 2.7.7.64
   D-galactopyranose 1-phosphate + H+ + UTP <=> Diphosphate + UDP-D-galactose(2-)  (cytosol)
   Genes: BSU6051_RS19715

4. UDPglucose 4-Epimerase, EC 5.1.3.2
   UDPglucose <=> UDP-D-galactose(2-)  (cytosol)
   Genes: BSU6051_RS20055

5. UDPglucose-Hexose-1-Phosphate Uridylyltransferase, EC 2.7.7.12
   D-galactopyranose 1-phosphate + UDPglucose <=> D-Glucose 1-phosphate + UDP-D-galactose(2-)  (cytosol)

6. UTP-Glucose-1-Phosphate Uridylyltransferase, EC 2.7.7.9
   D-Glucose 1-phosphate + H+ + UTP <=> Diphosphate + UDPglucose  (cytosol)
   Genes: BSU6051_RS15870 or BSU6051_RS09580 or BSU6051_RS18450 or BSU6051_RS18465